One subsystem of GCA_051201525.1 (dienerlab/2026_strain_course), a genome-scale metabolic model of an organism or community that the file does not name: 3 reactions and 3 genes.

reaction | equation | compartment | EC | gene rule | PMID
malonyl-CoA carboxy-lyase (acetyl-CoA-forming) | H+ + Malonyl-CoA -> CO2 + Acetyl-CoA | cytosol | 4.1.1.9 | CP170812_1_1162 | -
Methylmalonyl-CoA carboxy-lyase | Methylmalonyl-CoA -> CO2 + Propionyl-CoA | cytosol | 4.1.1.9 | CP170812_1_1914 or CP170812_1_1967 or CP170812_1_1162 | -
methylmalonyl-CoA carboxy-lyase | H+ + L-methylmalonyl-CoA -> CO2 + Propionyl-CoA | cytosol | 4.1.1.9 | CP170812_1_1914 or CP170812_1_1967 or CP170812_1_1162 | -

Subsystem: tetracenomycin C biosynthesis